Biotin metabolism in Staphylococcus aureus subsp aureus CIG1057
Subsystem of AGORA2 Staphylococcus aureus subsp aureus CIG1057, a genome-scale metabolic model of Staphylococcus aureus subsp aureus CIG1057, version 2.01. It holds 4 reactions and 5 genes.

reaction | equation | compartment | EC | gene rule | PMID
AOXSr: 8-amino-7-oxononanoate synthase | L-alanine + H+ + Pimeloyl-CoA ⇌ 8-Amino-7-oxononanoate + CO2 + CoA | cytosol | 2.3.1.47 | - | -
AMAOTr: adenosylmethionine-8-amino-7-oxononanoate transaminase | 8-Amino-7-oxononanoate + S-Adenosyl-L-methionine ⇌ S-Adenosyl-4-methylthio-2-oxobutanoate + 7,8-Diaminononanoate | cytosol | 2.6.1.62 | 931432.3.261.peg | -
BTNCLi: biotin-carboxyl-carrier-protein:carbon-dioxide ligase (ADP-forming) | Holocarboxylase (biotin covalent bound to Lys residue of apoC) + ATP + Bicarbonate → ADP + Carboxybiotin-carboxyl-carrier protein + H+ + phosphate | cytosol | - | SACIG1057_RS15475 and SACIG1057_RS16120 and unknown gene and SACIG1057_RS16115 | -
BTS4: Biotin synthase | S-Adenosyl-L-methionine + Dethiobiotin + Sulfur → Biotin + 5-Deoxyadenosine + H+ + L-methionine | cytosol | 2.8.1.6 | 931432.3.260.peg | -